Pyrimidine synthesis in Homo sapiens
Subsystem of reconA (resendislab/Modeling_Heterogeneity_Cancer_Metabolism_MICOM), a genome-scale metabolic model of Homo sapiens. It holds 10 reactions and 6 genes.

1. carbamoyl-phosphate synthase (glutamine-hydrolysing) (CBPS), EC 6.3.5.5
   H2O + 2 ATP(4-) + hydrogencarbonate + L-glutamine => 2 ADP(3-) + 2 H+ + phosphate + L-glutamate(1-) + carbamoyl phosphate(2-)  (cytoplasm)
   Genes: CAD [HGNC:1424]

2. aspartate carbamoyltransferase (reversible) (ASPCTr), EC 2.1.3.2
   L-aspartate(1-) + carbamoyl phosphate(2-) <=> H+ + phosphate + N-carbamoyl-L-aspartate(2-)  (cytoplasm)
   Genes: CAD [HGNC:1424]
   Evidence: PMID 2565865, 8619816

3. dihydroorotase (DHORTS), EC 3.5.2.3
   H2O + (S)-dihydroorotate <=> H+ + N-carbamoyl-L-aspartate(2-)  (cytoplasm)
   Genes: CAD [HGNC:1424]
   Evidence: PMID 2565865, 8619816

4. orotidine-5-phosphate decarboxylase (OMPDC), EC 4.1.1.23
   H+ + orotidine 5'-phosphate(3-) => CO2 + UMP(2-)  (cytoplasm)
   Genes: UMPS [HGNC:12563]
   Evidence: PMID 3279416, 6574608, 6893554, 9042911

5. orotate phosphoribosyltransferase (ORPT), EC 2.4.2.10
   diphosphate(3-) + orotidine 5'-phosphate(3-) <=> 5-O-phosphonato-alpha-D-ribofuranosyl diphosphate(5-) + orotate  (cytoplasm)
   Genes: UMPS [HGNC:12563]
   Evidence: PMID 3279416, 6574608, 6893554, 9042911

6. uridine kinase (ATP:Uridine) (URIK1), EC 2.7.1.48
   ATP(4-) + uridine => ADP(3-) + H+ + UMP(2-)  (cytoplasm)
   Genes: UCK2 [HGNC:12562] or UCK1 [HGNC:14859] or UCKL1 [HGNC:15938]
   Evidence: PMID 11306702, 12199906, 8812458

7. RE0452 (RE0452M), EC 2.7.4.9
   dATP(4-) + dTMP(2-) <=> dADP(3-) + dTDP(3-)  (mitochondrion)
   Evidence: PMID 8024690

8. RE0453 (RE0453C), EC 2.7.4.6
   dATP(4-) + dTDP(3-) <=> dADP(3-) + dTTP(4-)  (cytoplasm)
   Evidence: PMID 3026468

9. RE1530 (RE1530C), EC 2.7.1.21
   dGTP + 2'-deoxyuridine <=> H+ + dGDP(2-) + dUMP(2-)  (cytoplasm)
   Evidence: PMID 11812127

10. dihydoorotic acid dehydrogenase (quinone10) (DHORD9), EC 1.3.3.1
   coenzyme Q10 [mitochondrion] + (S)-dihydroorotate [cytoplasm] => ubiquinol-10 [mitochondrion] + orotate [cytoplasm]
   Genes: DHODH [HGNC:2867]
   Evidence: PMID 10727948, 9693067
   Note: _06-15-05 - EC 1.3.3.1 IT based on Bader et al, 1998, Prot. Expr. Purif,., 13,414-422 (I guess it is ubiquinone but i am not sure ) (needs FMN as cofactor) v(enzyme is located in inner-membrane of mitochondria, reaction take place in cytosol (Fig. 8 Rawls et al PMID: 10727948 )

Genes: CAD, UMPS, UCK2, UCK1, UCKL1, DHODH